One subsystem of LPL_RA10 (Devlin-Moyer/macaw), a genome-scale metabolic model of Lactiplantibacillus plantarum WCFS1: 3 reactions and 2 genes.

1. acetyl-CoA acetyltransferase;acetyl-CoA C-acetyltransferase;acetoacetyl-CoA beta-ketothiolase;acetoacetyl-CoA thiolase, EC 2.3.1.9
   2 acetyl-CoA <-> acetoacetyl-CoA + CoA  (system)
   Genes: lp_0447

2. hydroxymethylglutaryl-CoA synthase;hydroxymethyl glutaryl-CoA synthase;hydroxymethylglutaryl CoA synthase, EC 2.3.3.10
   acetoacetyl-CoA + acetyl-CoA + H2O <-> (S)-3-hydroxy-3-methylglutaryl-CoA + CoA + H+  (system)
   Genes: lp_2067

3. hydroxymethylglutaryl-CoA reductase;3-hydroxy-3-methylglutaryl coenzyme A reductase;3-hydroxy-3methylglutary-CoA reductase;3-hydroxy-3-methylglutaryl-coenzyme A reductase;3-hydroxy-3-methylglutaryl-CoA reductase, EC 1.1.1.34
   CoA + (R)-mevalonate + 2 NADP+ <-> (S)-3-hydroxy-3-methylglutaryl-CoA + 2 NADPH + 2 H+  (system)
   Genes: lp_0447

Genes: lp_0447, lp_2067

Subsystem: mevalonate pathway I